Dialister_succinatiphilus (ChildrenGutMicrobialGEMs): Glycine, serine and threonine metabolism
Organism: Dialister succinatiphilus
16 reactions.

1. L-Homoserine:NADP+ oxidoreductase (rxn01302), EC 1.1.1.3
   NADP + L-Homoserine <=> H+ + NADPH + L-Aspartate4-semialdehyde  (cyrosol)

2. L-Homoserine:NAD+ oxidoreductase (rxn01301), EC 1.1.1.3
   NAD + L-Homoserine <=> H+ + NADH + L-Aspartate4-semialdehyde  (cyrosol)

3. 3-Phosphoserine:2-oxoglutarate aminotransferase (rxn02914), EC 2.6.1.52
   2-Oxoglutarate + phosphoserine <=> L-Glutamate + 3-Phosphonooxypyruvate  (cyrosol)

4. 3-Phospho-D-glycerate:NAD+ 2-oxidoreductase (rxn01101), EC 1.1.1.95
   NAD + 3-Phosphoglycerate <=> H+ + NADH + 3-Phosphonooxypyruvate  (cyrosol)

5. ATP:L-homoserine O-phosphotransferase (rxn01300), EC 2.7.1.39
   ATP + L-Homoserine <=> ADP + O-Phospho-L-homoserine  (cyrosol)

6. O-Phospho-L-homoserine phospho-lyase (adding water) (rxn01069), EC 4.2.3.1
   H2O + O-Phospho-L-homoserine => L-Threonine + H+ + Phosphate  (cyrosol)

7. L-Threonine acetaldehyde-lyase (rxn00541), EC 4.1.2.5
   L-Threonine <=> Acetaldehyde + Glycine  (cyrosol)

8. 5,10-Methylenetetrahydrofolate:glycine hydroxymethyltransferase (rxn00692), EC 2.1.2.1
   Glycine + H2O + 5-10-Methylenetetrahydrofolate <=> L-Serine + Tetrahydrofolate  (cyrosol)

9. L-Serine hydro-lyase (adding indoleglycerol-phosphate) (rxn01964), EC 4.2.1.20
   L-Serine + Indoleglycerol phosphate => H2O + Glyceraldehyde3-phosphate + L-Tryptophan  (cyrosol)

10. L-serine ammonia-lyase (rxn00165), EC 4.2.1.13
   L-Serine => NH3 + Pyruvate  (cyrosol)

11. L-O-Phosphoserine phosphohydrolase (rxn00420), EC 3.1.3.3
   H2O + phosphoserine <=> H+ + Phosphate + L-Serine  (cyrosol)

12. ATP:L-aspartate 4-phosphotransferase (rxn00337), EC 2.7.2.4
   H+ + ATP + L-Aspartate <=> ADP + 4-Phospho-L-aspartate  (cyrosol)

13. L-Aspartate-4-semialdehyde:NADP+ oxidoreductase (phosphorylating) (rxn01643), EC 1.2.1.11
   NADPH + 4-Phospho-L-aspartate => Phosphate + NADP + L-Aspartate4-semialdehyde  (cyrosol)

14. dihydrolipoylprotein:NAD+ oxidoreductase (rxn06493), EC 1.8.1.4
   NAD + Dihydrolipolprotein <=> H+ + NADH + Lipoylprotein  (cyrosol)

15. D-Glycerate:NADP+ 2-oxidoreductase (rxn01013), EC 1.1.1.79
   H+ + NADPH + Hydroxypyruvate => NADP + Glycerate  (cyrosol)
   Genes: unknown gene

16. ATP:(R)-glycerate 3-phosphotransferase (rxn01102), EC 2.7.1.31
   ATP + Glycerate <=> ADP + 3-Phosphoglycerate  (cyrosol)